One subsystem of AGORA2 Escherichia coli PA42, a genome-scale metabolic model of Escherichia coli PA42, version 2.01: 33 reactions and 42 genes.

1. 6-phospho-beta-glucosidase, EC 3.2.1.86
   H2O + Salicin 6-phosphate -> 2-(Hydroxymethyl)phenol + D-Glucose 6-phosphate  (cytosol)
   Genes: ECPA42_RS06930
   MetaNetX MNXR68225

2. alpha-D-Glucose 6-phosphate ketol-isomerase, EC 5.3.1.9
   D-Glucose 6-phosphate <-> beta-D-glucose 6-phosphate  (cytosol)
   Genes: ECPA42_RS01195
   MetaNetX MNXR69084

3. beta-D-Glucose 6-phosphate ketol-isomerase, EC 5.3.1.9
   beta-D-glucose 6-phosphate <-> D-Fructose 6-phosphate  (cytosol)
   Genes: ECPA42_RS01195
   MetaNetX MNXR82946

4. Phosphofructokinase, EC 2.7.1.11
   ATP + D-Fructose 6-phosphate -> ADP + D-Fructose 1,6-bisphosphate + H+  (cytosol)
   Genes: 1005510.3.2529_23.peg or 1005510.3.5005_22.peg
   MetaNetX MNXR102507

5. Fructose-Bisphosphate Aldolase, EC 4.1.2.13
   D-Fructose 1,6-bisphosphate <-> Dihydroxyacetone phosphate + Glyceraldehyde 3-phosphate  (cytosol)
   Genes: 1005510.3.2991_4.peg or 1005510.3.3925_5.peg or 1005510.3.4498_5.peg
   Rhea 14732; KEGG R01068; MetaNetX MNXR99459

6. Triose-Phosphate Isomerase, EC 5.3.1.1
   Dihydroxyacetone phosphate <-> Glyceraldehyde 3-phosphate  (cytosol)
   Genes: 1005510.3.5009_45.peg
   KEGG R01015; MetaNetX MNXR104918

7. Glyceraldehyde-3-Phosphate Dehydrogenase, EC 1.2.1.12, 1.2.1.59
   Glyceraldehyde 3-phosphate + NAD+ + phosphate <-> 3-Phospho-D-glyceroyl phosphate + H+ + NADH  (cytosol)
   Genes: ECPA42_RS13050 or ECPA42_RS15030
   Rhea 10303; KEGG R01061; MetaNetX MNXR100040

8. Acylphosphatase, EC 3.6.1.7
   3-Phospho-D-glyceroyl phosphate + H2O -> 3-Phospho-D-glycerate + H+ + phosphate  (cytosol)
   Genes: ECPA42_RS19115
   KEGG R01515; MetaNetX MNXR95410

9. Phosphoglycerate Kinase, EC 2.7.2.3
   3-Phospho-D-glycerate + ATP <-> 3-Phospho-D-glyceroyl phosphate + ADP  (cytosol)
   Genes: 1005510.3.3926_30.peg
   Rhea 14804; KEGG R01512; MetaNetX MNXR102538

10. Phosphoglycerate Mutase, EC 5.4.2.1, 5.4.2.11, 5.4.2.12
   D-Glycerate 2-phosphate <-> 3-Phospho-D-glycerate  (cytosol)
   Genes: 1005510.3.1087_33.peg or 1005510.3.270_33.peg or 1005510.3.4653_34.peg
   Rhea 15904; KEGG R01518; MetaNetX MNXR102547

11. Fructose-Bisphosphatase, EC 3.1.3.11
   D-Fructose 1,6-bisphosphate + H2O -> D-Fructose 6-phosphate + phosphate  (cytosol)
   Genes: 1005510.3.3935_10.peg or 1005510.3.5015_10.peg or 1005510.3.5337_8.peg
   MetaNetX MNXR99465

12. Glucose-6-Phosphate Isomerase, EC 5.3.1.9
   D-Glucose 6-phosphate <-> D-Fructose 6-phosphate  (cytosol)
   Genes: 1005510.3.5118_27.peg
   MetaNetX MNXR102535

13. phosphoglucomutase, EC 5.4.2.2
   beta D-Glucose 1-phosphate <-> beta-D-glucose 6-phosphate  (cytosol)
   Genes: ECPA42_RS15415
   MetaNetX MNXR6562

14. Phosphoglucomutase, EC 5.4.2.2, 5.4.2.5, 5.4.2.8
   D-Glucose 1-phosphate <-> D-Glucose 6-phosphate  (cytosol)
   Genes: ECPA42_RS20780
   KEGG R08639; MetaNetX MNXR102548

15. Salicin 6 phosphate glucohydrolase, EC 3.2.1.86
   H2O + Salicin 6-phosphate -> 2-(Hydroxymethyl)phenol + beta-D-glucose 6-phosphate  (cytosol)
   Genes: ECPA42_RS07915 or ECPA42_RS06930
   MetaNetX MNXR54928

16. Arbutin 6-phosphate glucohydrolase, EC 3.2.1.86
   Arbutin 6-phosphate + H2O -> D-Glucose 6-phosphate + Hydroquinone  (cytosol)
   Genes: ECPA42_RS06930
   MetaNetX MNXR80352

17. Arbutin 6-phosphate glucohydrolase, EC 3.2.1.86
   Arbutin 6-phosphate + H2O -> beta-D-glucose 6-phosphate + Hydroquinone  (cytosol)
   Genes: ECPA42_RS07915 or ECPA42_RS06930
   MetaNetX MNXR79708

18. Acetyl Coenzyme A Synthetase, EC 6.2.1.1
   Acetate + ATP + CoA -> Acetyl-CoA + AMP + Diphosphate  (cytosol)
   Genes: ECPA42_RS00965
   Rhea 23179; KEGG R00235; MetaNetX MNXR95413

19. pyruvate dehydrogenase (dihydrolipoamide) reversible, EC 2.3.1.12
   S-Acetyldihydrolipoamide + CoA <-> Acetyl-CoA + dihydrolipoamide  (cytosol)
   Genes: ECPA42_RS23710
   MetaNetX MNXR55828

20. pyruvate dehydrogenase (dihydrolipoamide dehydrogenase), EC 1.8.1.4
   dihydrolipoamide + NAD+ -> H+ + lipoamide + NADH  (cytosol)
   Genes: ECPA42_RS23705 or ECPA42_RS23705 or ECPA42_RS22640
   MetaNetX MNXR55548

21. alcohol dehydrogenase (ethanol), EC 1.1.1.1, 1.1.1.71
   Ethanol + NAD+ <-> Acetaldehyde + H+ + NADH  (cytosol)
   Genes: ECPA42_RS22490 or ECPA42_RS14750 or ECPA42_RS00015 or ECPA42_RS03525 or ECPA42_RS16220
   Rhea 25293; KEGG R00754; MetaNetX MNXR95725

22. 6-phospho-beta-glucosidase, EC 3.2.1.86
   6-Phospho-beta-D-glucosyl-(1,4)-D-glucose + H2O -> D-Glucose 6-phosphate + D-glucose  (cytosol)
   Genes: ECPA42_RS06930
   MetaNetX MNXR93692

23. aldose 1-epimerase (glucose), reversible, EC 5.1.3.3
   beta D-glucose <-> D-glucose  (cytosol)
   Genes: ECPA42_RS20440
   MetaNetX MNXR93728

24. Hexokinase (D-Glucose:ATP), EC 2.7.1.1, 2.7.1.2
   ATP + D-glucose -> ADP + D-Glucose 6-phosphate + H+  (cytosol)
   Genes: ECPA42_RS09620
   Rhea 17828; KEGG R00299; MetaNetX MNXR100612

25. Enolase, EC 4.2.1.11
   D-Glycerate 2-phosphate <-> H2O + Phosphoenolpyruvate  (cytosol)
   Genes: 1005510.3.3755_3.peg
   Rhea 10167; KEGG R00658; MetaNetX MNXR97932

26. Pyruvate Kinase, EC 2.7.1.40
   ADP + H+ + Phosphoenolpyruvate -> ATP + Pyruvate  (cytosol)
   Genes: 1005510.3.2481_36.peg or 1005510.3.2673_36.peg
   Rhea 18160; KEGG R00200; MetaNetX MNXR103371

27. L-Lactate Dehydrogenase, EC 1.1.1.27
   L-lactate + NAD+ <-> H+ + NADH + Pyruvate  (cytosol)
   Genes: ECPA42_RS03450
   Rhea 23447; KEGG R00703; MetaNetX MNXR101040

28. phosphoenolpyruvate synthase, EC 2.7.9.2
   ATP + H2O + Pyruvate -> AMP + 2 H+ + Phosphoenolpyruvate + phosphate  (cytosol)
   Genes: ECPA42_RS13440
   MetaNetX MNXR4414

29. fructose-1-phosphate kinase, EC 2.7.1.56
   ATP + D-Fructose 1-phosphate -> ADP + D-Fructose 1,6-bisphosphate + H+  (cytosol)
   Genes: unknown gene and ECPA42_RS10640
   MetaNetX MNXR2301

30. Glucose-1-phosphatase, irreversible
   D-Glucose 1-phosphate + H2O -> D-glucose + phosphate  (cytosol)
   Genes: ECPA42_RS18540

31. glucose-1-phosphate adenylyltransferase, EC 2.7.7.27
   ATP + D-Glucose 1-phosphate + H+ -> ADP alpha-D-glucoside(2-) + Diphosphate  (cytosol)
   Genes: unknown gene and ECPA42_RS04495
   MetaNetX MNXR33815

32. ATPD-glucose 6-phosphotransferase, EC 2.7.1.1
   ATP + beta D-glucose -> ADP + beta-D-glucose 6-phosphate + H+  (cytosol)
   Genes: ECPA42_RS09620
   MetaNetX MNXR5673

33. Phosphofructokinase, EC 2.7.1.11
   ATP + D-Tagatose 6-phosphate -> ADP + H+ + D-Tagatose 1,6-biphosphate  (cytosol)
   Genes: (unknown gene and ECPA42_RS10640) or ECPA42_RS01760
   MetaNetX MNXR4173

Subsystem: Glycolysis/gluconeogenesis